Oxford Tomato Core Model (taritkonuntakiet/dphil-fba-models): palmitatebiosynthesisII(bacteriaandplants)
Organism: an organism or community that the file does not name
28 reactions.

reaction | equation | compartment | EC | gene rule | PMID
RXN-9514:3-oxoacyl-[acyl-carrier protein] reductase | Acetoacetyl_ACPs + H+ + NADPH => NADP + Beta 3 hydroxybutyryl ACPs | plastid | 1.1.1.100 | - | -
4.2.1.58-RXN:Crotonoyl-[acyl-carrier protein] hydratase | Beta 3 hydroxybutyryl ACPs <=> H2O + Crotonyl_ACPs | plastid | 4.2.1.58 | - | -
RXN-9657:Enoyl-[acyl-carrier protein] reductase (NADH) | NADH + Crotonyl_ACPs + H+ => NAD + Butanoyl_ACPs | plastid | 1.3.1.9 | - | -
RXN-9516:3-oxoacyl-[acyl-carrier protein] synthase | H+ + Butanoyl_ACPs + MALONYL_ACP => ACP + 3 oxo hexanoyl ACPs + CARBON-DIOXIDE | plastid | 2.3.1.41 | - | -
RXN-9518:3-oxoacyl-[acyl-carrier protein] reductase | NADPH + H+ + 3 oxo hexanoyl ACPs => NADP + R 3 hydroxyhexanoyl ACPs | plastid | 1.1.1.100 | - | -
RXN-9520:3-hydroxydecanoyl-[acyl-carrier protein] dehydratase | R 3 hydroxyhexanoyl ACPs => H2O + Hex 2 enoyl ACPs | plastid | 4.2.1.59 | - | -
RXN-9658:Enoyl-[acyl-carrier protein] reductase (NADPH, B-specific) | H+ + Hex 2 enoyl ACPs + NADH => Hexanoyl_ACPs + NAD | plastid | 1.3.1.9 | - | -
RXN-9523:3-oxoacyl-[acyl-carrier protein] synthase | Hexanoyl_ACPs + H+ + MALONYL_ACP => ACP + 3 Oxo octanoyl ACPs + CARBON-DIOXIDE | plastid | 2.3.1.41 | - | -
RXN-9524:3-oxoacyl-[acyl-carrier protein] reductase | NADPH + H+ + 3 Oxo octanoyl ACPs => 3 Hydroxy octanoyl ACPs + NADP | plastid | 1.1.1.100 | - | -
4.2.1.59-RXN:3-hydroxyoctanoyl-[acyl-carrier protein] dehydratase | 3 Hydroxy octanoyl ACPs => H2O + 2 Octenoyl ACPs | plastid | 4.2.1.59 | - | -
RXN-9659:Enoyl-[acyl-carrier protein] reductase (NADPH, B-specific) | NADH + H+ + 2 Octenoyl ACPs => Octanoyl_ACPs + NAD | plastid | 1.3.1.9 | - | -
RXN-9527:3-oxoacyl-[acyl-carrier protein] synthase | MALONYL_ACP + H+ + Octanoyl_ACPs => 3 oxo decanoyl ACPs + CARBON-DIOXIDE + ACP | plastid | 2.3.1.41 | - | -
RXN-9528:3-oxoacyl-[acyl-carrier protein] reductase | H+ + 3 oxo decanoyl ACPs + NADPH => NADP + Beta hydroxydecanoyl ACPs | plastid | 1.1.1.100 | - | -
RXN-9655:NIL | Beta hydroxydecanoyl ACPs => Trans D2 decenoyl ACPs + H2O | plastid | 4.2.1.59 | - | -
RXN-9660:Enoyl-[acyl-carrier protein] reductase (NADPH, B-specific) | NADH + Trans D2 decenoyl ACPs + H+ => Decanoyl_ACPs + NAD | plastid | 1.3.1.9 | - | -
RXN-9531:3-oxoacyl-[acyl-carrier protein] synthase | H+ + MALONYL_ACP + Decanoyl_ACPs => ACP + 3 oxo dodecanoyl ACPs + CARBON-DIOXIDE | plastid | 2.3.1.41 | - | -
RXN-9532:3-oxoacyl-[acyl-carrier protein] reductase | NADPH + 3 oxo dodecanoyl ACPs + H+ => R 3 hydroxydodecanoyl ACPs + NADP | plastid | 1.1.1.100 | - | -
RXN-9533:3-hydroxyoctanoyl-[acyl-carrier protein] dehydratase | R 3 hydroxydodecanoyl ACPs => H2O + Dodec 2 enoyl ACPs | plastid | 4.2.1.59 | - | -
RXN-9661:Enoyl-[acyl-carrier protein] reductase (NADPH, B-specific) | Dodec 2 enoyl ACPs + H+ + NADH => NAD + Dodecanoyl_ACPs | plastid | 1.3.1.9 | - | -
RXN-9535:3-oxoacyl-[acyl-carrier protein] synthase | MALONYL_ACP + Dodecanoyl_ACPs + H+ => ACP + 3 oxo myristoyl ACPs + CARBON-DIOXIDE | plastid | 2.3.1.41 | - | -
RXN-9536:3-oxoacyl-[acyl-carrier protein] reductase | 3 oxo myristoyl ACPs + NADPH + H+ => R 3 hydroxymyristoyl ACPs + NADP | plastid | 1.1.1.100 | - | -
RXN-9537:3-hydroxyoctanoyl-[acyl-carrier protein] dehydratase | R 3 hydroxymyristoyl ACPs => Tetradec 2 enoyl ACPs + H2O | plastid | 4.2.1.59 | - | -
RXN-9662:Enoyl-[acyl-carrier protein] reductase (NADPH, B-specific) | Tetradec 2 enoyl ACPs + NADH + H+ => Myristoyl_ACPs + NAD | plastid | 1.3.1.9 | - | -
RXN-9539:3-oxoacyl-[acyl-carrier protein] synthase | H+ + MALONYL_ACP + Myristoyl_ACPs => CARBON-DIOXIDE + 3 oxo palmitoyl ACPs + ACP | plastid | 2.3.1.41 | - | -
RXN-9540:3-oxoacyl-[acyl-carrier protein] reductase | H+ + 3 oxo palmitoyl ACPs + NADPH => R 3 Hydroxypalmitoyl ACPs + NADP | plastid | 1.1.1.100 | - | -
4.2.1.61-RXN:a 3-hydroxypalmitoyl-[acyl-carrier protein] dehydratase | R 3 Hydroxypalmitoyl ACPs => 2 Hexadecenoyl ACPs + H2O | plastid | 4.2.1.61 | - | -
RXN-9663:Enoyl-[acyl-carrier protein] reductase (NADPH, B-specific) | 2 Hexadecenoyl ACPs + NADH + H+ => Palmitoyl_ACPs + NAD | plastid | 1.3.1.9 | - | -
RXN-9549:NIL | H2O + Palmitoyl_ACPs => ACP + Palmitate + H+ | plastid | 3.1.2.14 | - | -